SRR9274634.asm1 (Gibbons-Lab/2021_microbiome_course_data): Folate biosynthesis
Organism: an organism or community that the file does not name
6 reactions and 4 genes.
The model file names no subsystems; reactions are grouped by the subsystem or pathway that their identifiers have in BiGG, VMH, KEGG or MetaCyc, so a group may be only a fragment of its pathway.

reaction | equation | compartment | EC | gene rule | PMID
DACL | 4-aminobenzoate-glutamate + H2O + H+ <=> 4-Aminobenzoate + D-Glutamate | cytosol | - | - | -
Dihydropteroate synthase | 2 Amino 4 hydroxy 6 hydroxymethyl 7 8 dihydropteridine + 4-Aminobenzoate => Dihydropteroate + H2O | cytosol | - | k141_272_56 | -
Dihydrofolate:NAD+ oxidoreductase | Folate + H+ + Nicotinamide adenine dinucleotide - reduced => 7,8-Dihydrofolate + Nicotinamide adenine dinucleotide | cytosol | 1.5.1.3 | k141_58_17 | -
Dihydroneopterin aldolase | Dihydroneopterin => 2 Amino 4 hydroxy 6 hydroxymethyl 7 8 dihydropteridine + Glycolaldehyde | cytosol | - | k141_212_34 or k141_303_7 | -
5,6,7,8-Tetrahydrofolate:NAD+ oxidoreductase | Folate + 2 H+ + 2 Nicotinamide adenine dinucleotide - reduced => 2 Nicotinamide adenine dinucleotide + 5,6,7,8-Tetrahydrofolate | cytosol | 1.5.1.3 | k141_58_17 | -
5,6,7,8-Tetrahydrofolate:NADP+ oxidoreductase | Folate + 2 H+ + 2 Nicotinamide adenine dinucleotide phosphate - reduced => 2 Nicotinamide adenine dinucleotide phosphate + 5,6,7,8-Tetrahydrofolate | cytosol | 1.5.1.3 | k141_58_17 | -

Genes: k141_58_17, k141_212_34, k141_303_7, k141_272_56